# Metabolic pathways - Brachyspira pilosicoli P43/6/78 (part 3 of 5)
KEGG pathway bpip01100
Organism: Brachyspira pilosicoli P43/6/78 (Prokaryotes > Bacteria > Spirochaetota > Brachyspira)
Genes are placed on KEGG's reference pathway by orthology. The organism may not use every step.
Only part of this genome's gene assignments is listed here.

## Tyrosine biosynthesis, chorismate => HPP => tyrosine (module M00025, partly present)
1) Chorismate <=> Prephenate (R01715, EC 5.4.99.5). Catalysed by chorismate mutase / prephenate dehydratase: BPP43_09695.
2) Prephenate <=> 3-(4-Hydroxyphenyl)pyruvate. Prephenate + NAD+ <=> 3-(4-Hydroxyphenyl)pyruvate + CO2 + NADH + H+ (R01728, EC 1.3.1.12). Catalysed by prephenate dehydrogenase: BPP43_05245.
3) 3-(4-Hydroxyphenyl)pyruvate <=> L-Tyrosine. L-Tyrosine + 2-Oxoglutarate <=> 3-(4-Hydroxyphenyl)pyruvate + L-Glutamate (R00734, EC 2.6.1.1, 2.6.1.9). Catalysed by aspartate aminotransferase: BPP43_01730; histidinol-phosphate aminotransferase: BPP43_00120.

## C10-C20 isoprenoid biosynthesis, bacteria (module M00364, partly present)
1) Dimethylallyl diphosphate + Isopentenyl diphosphate <=> Geranyl diphosphate. Dimethylallyl diphosphate + Isopentenyl diphosphate <=> Diphosphate + Geranyl diphosphate (R01658, EC 2.5.1.1). Catalysed by geranylgeranyl diphosphate synthase, type II: BPP43_00890.
2) Geranyl diphosphate + Isopentenyl diphosphate <=> trans,trans-Farnesyl diphosphate. Geranyl diphosphate + Isopentenyl diphosphate <=> Diphosphate + trans,trans-Farnesyl diphosphate (R02003, EC 2.5.1.10). Catalysed by geranylgeranyl diphosphate synthase, type II: BPP43_00890.
3) trans,trans-Farnesyl diphosphate + Isopentenyl diphosphate <=> Geranylgeranyl diphosphate. trans,trans-Farnesyl diphosphate + Isopentenyl diphosphate <=> Diphosphate + Geranylgeranyl diphosphate (R02061, EC 2.5.1.29). Catalysed by geranylgeranyl diphosphate synthase, type II: BPP43_00890.

## Adenine ribonucleotide biosynthesis, IMP => ADP,ATP (module M00049, partly present)
1) IMP <=> N6-(1,2-Dicarboxyethyl)-AMP. GTP + IMP + L-Aspartate <=> GDP + Orthophosphate + N6-(1,2-Dicarboxyethyl)-AMP (R01135, EC 6.3.4.4). Catalysed by adenylosuccinate synthase: BPP43_10225.
2) N6-(1,2-Dicarboxyethyl)-AMP <=> AMP. N6-(1,2-Dicarboxyethyl)-AMP <=> Fumarate + AMP (R01083, EC 4.3.2.2). Catalysed by adenylosuccinate lyase: BPP43_08510.
3) AMP <=> ADP. ATP + AMP <=> 2 ADP (R00127, EC 2.7.4.3). Catalysed by adenylate kinase: BPP43_03265.
4) ADP <=> ATP. Reaction R00331.

## Pyrimidine ribonucleotide biosynthesis, UMP => UDP/UTP,CDP/CTP (module M00052, partly present)
1) UMP <=> UDP. ATP + UMP <=> ADP + UDP (R00158, EC 2.7.4.22). Catalysed by uridylate kinase: BPP43_00105.
2) UDP <=> UTP. Reaction R00156.
3) UTP <=> CTP. ATP + UTP + Ammonia <=> ADP + Orthophosphate + CTP (R00571, EC 6.3.4.2). Catalysed by CTP synthase: pyrG (BPP43_05240). Alternatively: ATP + UTP + L-Glutamine + H2O <=> ADP + Orthophosphate + CTP + L-Glutamate (R00573, EC 6.3.4.2). Catalysed by CTP synthase: pyrG.
4) CTP <=> CDP. Reaction R00570.

## Biotin biosynthesis, pimeloyl-ACP/CoA => biotin (module M00123, partly present)
1) Pimeloyl-[acyl-carrier protein] <=> 8-Amino-7-oxononanoate. Reaction R10124.
2) New starting compound: Pimeloyl-CoA <=> 8-Amino-7-oxononanoate. Reaction R03210.
3) 8-Amino-7-oxononanoate <=> 7,8-Diaminononanoate. S-Adenosyl-L-methionine + 8-Amino-7-oxononanoate <=> S-Adenosyl-4-methylthio-2-oxobutanoate + 7,8-Diaminononanoate (R03231, EC 2.6.1.62). Catalysed by adenosylmethionine---8-amino-7-oxononanoate aminotransferase: BPP43_11155.
4) 7,8-Diaminononanoate <=> Dethiobiotin. ATP + 7,8-Diaminononanoate + CO2 <=> ADP + Orthophosphate + Dethiobiotin (R03182, EC 6.3.3.3). Catalysed by dethiobiotin synthetase: BPP43_11160.
5) Dethiobiotin <=> Biotin. Dethiobiotin + Sulfur donor + 2 S-Adenosyl-L-methionine + 2 e- + 2 H+ <=> Biotin + 2 L-Methionine + 2 5'-Deoxyadenosine (R01078, EC 2.8.1.6). Catalysed by biotin synthase: BPP43_05075, BPP43_11165.

## Isoleucine biosynthesis, pyruvate => 2-oxobutanoate (module M00535, partly present)
1) Pyruvate <=> (R)-2-Methylmalate. Reaction R07399.
2) (R)-2-Methylmalate <=> 2-Methylmaleate. (R)-2-Methylmalate <=> 2-Methylmaleate + H2O (R03896, EC 4.2.1.35). Catalysed by 3-isopropylmalate/(R)-2-methylmalate dehydratase large subunit: BPP43_02145; 3-isopropylmalate/(R)-2-methylmalate dehydratase small subunit: BPP43_02150.
3) 2-Methylmaleate <=> D-erythro-3-Methylmalate. 2-Methylmaleate + H2O <=> D-erythro-3-Methylmalate (R03898, EC 4.2.1.35). Catalysed by 3-isopropylmalate/(R)-2-methylmalate dehydratase large subunit: BPP43_02145; 3-isopropylmalate/(R)-2-methylmalate dehydratase small subunit: BPP43_02150.
4) D-erythro-3-Methylmalate <=> 2-Oxobutanoate. 2-Oxobutanoate + CO2 + NADH + H+ <=> D-erythro-3-Methylmalate + NAD+ (R00994, EC 1.1.1.85). Catalysed by 3-isopropylmalate dehydrogenase: BPP43_02155.

## Fatty acid biosynthesis, initiation (module M00082, partly present)
1) Acetyl-CoA <=> Malonyl-CoA. Reaction R00742.
2) Malonyl-CoA <=> Malonyl-[acyl-carrier protein]. Malonyl-CoA + Acyl-carrier protein <=> CoA + Malonyl-[acyl-carrier protein] (R01626, EC 2.3.1.39). Catalysed by [acyl-carrier-protein] S-malonyltransferase: BPP43_08330.
3) From the substrate of step 1: Acetyl-CoA <=> Acetyl-[acyl-carrier protein]. Reaction R01624.
4) Acetyl-[acyl-carrier protein] + Malonyl-[acyl-carrier protein] <=> Acetoacetyl-[acp]. Reaction R04355 (BPP43_00350), as in step 1 of module M00083.
- Alternative to steps 3-4: Acetyl-CoA + Malonyl-[acyl-carrier protein] <=> Acetoacetyl-[acp]. Acetyl-CoA + Malonyl-[acyl-carrier protein] <=> Acetoacetyl-[acp] + CoA + CO2 (R10707, EC 2.3.1.180). Catalysed by 3-oxoacyl-[acyl-carrier-protein] synthase III: BPP43_05465, BPP43_07535.

## Guanine ribonucleotide degradation, GMP => Urate (module M00959, partly present)
1) GMP <=> Guanosine. GMP + H2O <=> Guanosine + Orthophosphate (R01227, EC 3.1.3.5). Catalysed by 5'-nucleotidase: BPP43_04060; 5'-nucleotidase / UDP-sugar diphosphatase: BPP43_00175.
2) Guanosine <=> Guanine. Guanosine + Orthophosphate <=> Guanine + alpha-D-Ribose 1-phosphate (R02147, EC 2.4.2.1). Catalysed by purine-nucleoside phosphorylase: BPP43_04055; purine-nucleoside/S-methyl-5'-thioadenosine phosphorylase / adenosine deaminase: BPP43_02165.
3) Guanine <=> Xanthine. Reaction R01676.
4) Xanthine <=> Urate. Reaction R02103 (BPP43_11565), as in step 7 of module M00958.

## Thiamine biosynthesis, archaea, AIR (+ NAD+) => TMP/TPP (module M00896, partly present)
1) Glycine + NAD+ <=> ADP-5-ethyl-4-methylthiazole-2-carboxylate. Reaction R12026.
2) ADP-5-ethyl-4-methylthiazole-2-carboxylate <=> 2-(2-Carboxy-4-methylthiazol-5-yl)ethyl phosphate. Reaction R10711.
3) New starting compound: Aminoimidazole ribotide <=> 4-Amino-2-methyl-5-(phosphooxymethyl)pyrimidine. Reaction R03472.
4) 4-Amino-2-methyl-5-(phosphooxymethyl)pyrimidine <=> 4-Amino-5-hydroxymethyl-2-methylpyrimidine diphosphate. Reaction R04509 (BPP43_07495), as in step 3 of module M00899.
5) 4-Amino-5-hydroxymethyl-2-methylpyrimidine diphosphate + 2-(2-Carboxy-4-methylthiazol-5-yl)ethyl phosphate <=> Thiamin monophosphate. 4-Amino-5-hydroxymethyl-2-methylpyrimidine diphosphate + 2-(2-Carboxy-4-methylthiazol-5-yl)ethyl phosphate <=> Thiamin monophosphate + Diphosphate + CO2 (R10712, EC 2.5.1.3). Catalysed by thiamine-phosphate pyrophosphorylase: BPP43_00040.
6) Thiamin monophosphate <=> Thiamin diphosphate. ATP + Thiamin monophosphate <=> ADP + Thiamin diphosphate (R00617, EC 2.7.4.16). Catalysed by thiamine-monophosphate kinase: BPP43_06340.

## Serine biosynthesis, glycerate-3P => serine (module M00020, partly present)
1) 3-Phospho-D-glycerate <=> 3-Phosphonooxypyruvate. 3-Phospho-D-glycerate + NAD+ <=> 3-Phosphonooxypyruvate + NADH + H+ (R01513, EC 1.1.1.95). Catalysed by D-3-phosphoglycerate dehydrogenase / 2-oxoglutarate reductase: BPP43_01205.
2) 3-Phosphonooxypyruvate <=> O-Phospho-L-serine. Reaction R04173.
3) O-Phospho-L-serine <=> L-Serine. O-Phospho-L-serine + H2O <=> L-Serine + Orthophosphate (R00582, EC 3.1.3.3). Catalysed by phosphoserine phosphatase: BPP43_01200.

## Glycogen degradation, glycogen => glucose-6P (module M00855, partly present)
1) Starch <=> D-Glucose 1-phosphate. Starch + Orthophosphate <=> Amylose + D-Glucose 1-phosphate (R02111, EC 2.4.1.1). Catalysed by glycogen phosphorylase: BPP43_02025; 4-alpha-glucanotransferase: BPP43_01820.
2) D-Glucose 1-phosphate <=> D-Glucose 6-phosphate (R08639, EC 5.4.2.2). Catalysed by phosphoglucomutase: BPP43_09310.

## dTDP-L-Rha biosynthesis, Glc-1P => dTDP-L-Rha (module M00793, partly present)
1) D-Glucose 1-phosphate <=> dTDP-glucose. dTTP + D-Glucose 1-phosphate <=> Diphosphate + dTDP-glucose (R02328, EC 2.7.7.24). Catalysed by glucose-1-phosphate thymidylyltransferase: BPP43_06785.
2) dTDP-glucose <=> dTDP-4-oxo-6-deoxy-D-glucose. dTDP-glucose <=> dTDP-4-oxo-6-deoxy-D-glucose + H2O (R06513, EC 4.2.1.46). Catalysed by dTDP-glucose 4,6-dehydratase: BPP43_08435.
3) dTDP-4-oxo-6-deoxy-D-glucose <=> dTDP-4-dehydro-beta-L-rhamnose. Reaction R06514.
4) dTDP-4-dehydro-beta-L-rhamnose <=> dTDP-L-rhamnose. Reaction R02777.

## GDP-DDmanHep biosynthesis, sedoheptulose-7P => GDP-DDmanHep (module M01028, partly present)
1) Sedoheptulose 7-phosphate <=> D-glycero-alpha-D-manno-Heptose 7-phosphate (R09769, EC 5.3.1.28). Catalysed by D-sedoheptulose 7-phosphate isomerase: BPP43_02500.
2) D-glycero-alpha-D-manno-Heptose 7-phosphate <=> D-glycero-alpha-D-manno-Heptose 1,7-bisphosphate. Reaction R09770.
3) D-glycero-alpha-D-manno-Heptose 1,7-bisphosphate <=> D-glycero-alpha-D-manno-Heptose 1-phosphate. D-glycero-alpha-D-manno-Heptose 1,7-bisphosphate + H2O <=> D-glycero-alpha-D-manno-Heptose 1-phosphate + Orthophosphate (R09771, EC 3.1.3.83). Catalysed by D-glycero-D-manno-heptose 1,7-bisphosphate phosphatase: BPP43_10650.
4) D-glycero-alpha-D-manno-Heptose 1-phosphate <=> GDP-D-glycero-alpha-D-manno-heptose. Reaction R09772.

## UDP-Xyl/L-Ara biosynthesis, UDP-Glc => UDP-Xyl => UDP-L-Ala (module M00997, partly present)
1) UDP-glucose <=> UDP-glucuronate. UDP-glucose + H2O + 2 NAD+ <=> UDP-glucuronate + 2 NADH + 2 H+ (R00286, EC 1.1.1.22). Catalysed by UDPglucose 6-dehydrogenase: BPP43_01330.
2) UDP-glucuronate <=> UDP-D-xylose. UDP-glucuronate <=> UDP-D-xylose + CO2 (R01384, EC 4.1.1.35). Catalysed by UDP-glucuronate decarboxylase: BPP43_09370.
3) UDP-D-xylose <=> UDP-L-arabinose. Reaction R01473.

## Further reactions
- Hexanoyl-CoA <=> trans-Hex-2-enoyl-CoA. Hexanoyl-CoA + FAD <=> trans-Hex-2-enoyl-CoA + FADH2 (R04751, EC 1.3.8.1). Catalysed by butyryl-CoA dehydrogenase: BPP43_09860.
- 3-Oxohexanoyl-CoA <=> Butanoyl-CoA + Acetyl-CoA. Acetyl-CoA + Butanoyl-CoA <=> CoA + 3-Oxohexanoyl-CoA (R01177, EC 2.3.1.9). Catalysed by acetyl-CoA C-acetyltransferase: BPP43_07555, BPP43_11975.
- Butanoyl-CoA <=> Crotonoyl-CoA. Butanoyl-CoA + FAD <=> FADH2 + Crotonoyl-CoA (R01175, EC 1.3.8.1). Catalysed by butyryl-CoA dehydrogenase: BPP43_09860.
- Crotonoyl-CoA <=> (S)-3-Hydroxybutanoyl-CoA. (S)-3-Hydroxybutanoyl-CoA <=> Crotonoyl-CoA + H2O (R03026, EC 4.2.1.150). Catalysed by short-chain-enoyl-CoA hydratase: BPP43_11630.
- Acetoacetyl-CoA <=> Acetyl-CoA. 2 Acetyl-CoA <=> CoA + Acetoacetyl-CoA (R00238, EC 2.3.1.9). Catalysed by acetyl-CoA C-acetyltransferase: BPP43_07555, BPP43_11975.
- trans,trans-Farnesyl diphosphate <=> Presqualene diphosphate. 2 trans,trans-Farnesyl diphosphate <=> Diphosphate + Presqualene diphosphate (R00702, EC 2.5.1.21). Catalysed by farnesyl-diphosphate farnesyltransferase: BPP43_06085.
- Presqualene diphosphate <=> Squalene. Presqualene diphosphate + NADPH + H+ <=> Diphosphate + Squalene + NADP+ (R02872, EC 2.5.1.21). Catalysed by farnesyl-diphosphate farnesyltransferase: BPP43_06085.
- Acetaldehyde <=> Acetyl-CoA. Acetaldehyde + CoA + NAD+ <=> Acetyl-CoA + NADH + H+ (R00228, EC 1.2.1.10). Catalysed by acetaldehyde dehydrogenase / alcohol dehydrogenase: BPP43_06865.
- Acetyl-CoA <=> Pyruvate. 2 Reduced ferredoxin + Acetyl-CoA + CO2 + 2 H+ <=> 2 Oxidized ferredoxin + Pyruvate + CoA (R01196, EC 1.2.7.1, 1.2.7.11). Catalysed by pyruvate ferredoxin oxidoreductase alpha subunit: BPP43_10400; pyruvate ferredoxin oxidoreductase gamma subunit: BPP43_10395; 2-oxoglutarate/2-oxoacid ferredoxin oxidoreductase subunit alpha: BPP43_07680; 2-oxoglutarate/2-oxoacid ferredoxin oxidoreductase subunit beta: BPP43_07675.
- Pyruvate <=> Oxaloacetate. ATP + Pyruvate + HCO3- <=> ADP + Orthophosphate + Oxaloacetate (R00344, EC 6.4.1.1). Catalysed by pyruvate carboxylase subunit B: BPP43_02865.
- 2-Oxoglutarate <=> L-Glutamate. L-Glutamate + NADP+ + H2O <=> 2-Oxoglutarate + Ammonia + NADPH + H+ (R00248, EC 1.4.1.13, 1.4.1.4). Catalysed by glutamate dehydrogenase (NADP+): BPP43_08550; glutamate synthase (NADPH) small chain: BPP43_00800.
- D-Erythrose 4-phosphate + Glycerone phosphate <=> Sedoheptulose 1,7-bisphosphate. Sedoheptulose 1,7-bisphosphate <=> Glycerone phosphate + D-Erythrose 4-phosphate (R01829, EC 4.1.2.13). Catalysed by fructose-bisphosphate aldolase, class II: BPP43_07185.
- 7,8-Dihydroneopterin 3'-triphosphate <=> 7,8-Dihydroneopterin. 7,8-Dihydroneopterin 3'-triphosphate + 3 H2O <=> 7,8-Dihydroneopterin + 3 Orthophosphate (R04620, EC 3.1.3.1). Catalysed by alkaline phosphatase: BPP43_11705.
- Dihydropteroate <=> Dihydrofolate. ATP + Dihydropteroate + L-Glutamate <=> ADP + Orthophosphate + Dihydrofolate (R02237, EC 6.3.2.12, 6.3.2.17). Catalysed by dihydrofolate synthase / folylpolyglutamate synthase: BPP43_12050.
- Dihydrofolate <=> Tetrahydrofolate. Tetrahydrofolate + NAD+ <=> Dihydrofolate + NADH + H+ (R00936, EC 1.5.1.3). Catalysed by dihydrofolate reductase: BPP43_04070.
- Dihydrofolate <=> Tetrahydrofolate. Tetrahydrofolate + NADP+ <=> Dihydrofolate + NADPH + H+ (R00939, EC 1.5.1.3). Catalysed by dihydrofolate reductase: BPP43_04070.
- L-Methionine <=> S-Adenosyl-L-methionine. Orthophosphate + Diphosphate + S-Adenosyl-L-methionine <=> ATP + L-Methionine + H2O (R00177, EC 2.5.1.6). Catalysed by S-adenosylmethionine synthetase: BPP43_04625.
- 5'-Methylthioadenosine <=> 5-Methylthio-D-ribose. 5'-Methylthioadenosine + H2O <=> Adenine + 5-Methylthio-D-ribose (R01401, EC 3.2.2.9). Catalysed by adenosylhomocysteine nucleosidase: BPP43_04175, BPP43_04185, BPP43_04635.
- 5-Methylthio-D-ribose <=> S-Methyl-5-thio-D-ribose 1-phosphate. ATP + 5-Methylthio-D-ribose <=> ADP + S-Methyl-5-thio-D-ribose 1-phosphate (R04143, EC 2.7.1.100). Catalysed by 5-methylthioribose kinase: mtnK (BPP43_03715).
- 5'-Methylthioadenosine <=> S-Methyl-5-thio-D-ribose 1-phosphate. 5'-Methylthioadenosine + Orthophosphate <=> Adenine + S-Methyl-5-thio-D-ribose 1-phosphate (R01402, EC 2.4.2.28). Catalysed by purine-nucleoside/S-methyl-5'-thioadenosine phosphorylase / adenosine deaminase: BPP43_02165.
- S-Methyl-5-thio-D-ribose 1-phosphate <=> S-Methyl-5-thio-D-ribulose 1-phosphate (R04420, EC 5.3.1.23). Catalysed by methylthioribose-1-phosphate isomerase: mtnA (BPP43_04225).
- N-(5'-Phospho-D-1'-ribulosylformimino)-5-amino-1-(5''-phospho-D-ribosyl)-4-imidazolecarboxamide <=> D-erythro-1-(Imidazol-4-yl)glycerol 3-phosphate. N-(5'-Phospho-D-1'-ribulosylformimino)-5-amino-1-(5''-phospho-D-ribosyl)-4-imidazolecarboxamide + L-Glutamine <=> D-erythro-1-(Imidazol-4-yl)glycerol 3-phosphate + 1-(5'-Phosphoribosyl)-5-amino-4-imidazolecarboxamide + L-Glutamate (R04558, EC 4.3.2.10). Catalysed by imidazole glycerol-phosphate synthase subunit HisF: BPP43_05815.
- 3-(Imidazol-4-yl)-2-oxopropyl phosphate <=> L-Histidinol phosphate. L-Histidinol phosphate + 2-Oxoglutarate <=> 3-(Imidazol-4-yl)-2-oxopropyl phosphate + L-Glutamate (R03243, EC 2.6.1.9). Catalysed by histidinol-phosphate aminotransferase: BPP43_00120.
- L-Histidinol phosphate <=> L-Histidinol. L-Histidinol phosphate + H2O <=> L-Histidinol + Orthophosphate (R03013, EC 3.1.3.15). Catalysed by histidinol-phosphatase (PHP family): BPP43_10630, BPP43_11395.
- D-Glycerate <=> 2-Phospho-D-glycerate. D-Glycerate + ATP <=> 2-Phospho-D-glycerate + ADP (R08572, EC 2.7.1.165). Catalysed by glycerate 2-kinase: BPP43_12005.
- alpha-D-Glucose 6-phosphate <=> beta-D-Glucose 6-phosphate (R02739, EC 5.3.1.9). Catalysed by glucose-6-phosphate isomerase: BPP43_05205.
- L-Glutamate <=> L-Glutamyl-tRNA(Glu). tRNA(Glu) + L-Glutamate + ATP <=> L-Glutamyl-tRNA(Glu) + Diphosphate + AMP (R05578, EC 6.1.1.24). Catalysed by nondiscriminating glutamyl-tRNA synthetase: BPP43_01465.
- Protoporphyrin <=> Heme. Protoporphyrin + Fe2+ <=> Heme + 2 H+ (R00310, EC 4.98.1.1). Catalysed by protoporphyrin/coproporphyrin ferrochelatase: BPP43_04280.
- 2-Phosphoglycolate <=> Glycolate. 2-Phosphoglycolate + H2O <=> Glycolate + Orthophosphate (R01334, EC 3.1.3.18). Catalysed by phosphoglycolate phosphatase: BPP43_04095, BPP43_05630.
- Uridine <=> alpha-D-Ribose 1-phosphate. Uridine + Orthophosphate <=> Uracil + alpha-D-Ribose 1-phosphate (R01876, EC 2.4.2.3). Catalysed by uridine phosphorylase: BPP43_06150, BPP43_06155.
- D-Ribulose 1-phosphate <=> Glycerone phosphate. D-Ribulose 1-phosphate <=> Glycerone phosphate + Glycolaldehyde (R12696, EC 4.1.2.17). Catalysed by L-fuculose-phosphate aldolase: BPP43_02405.
- 5-Amino-6-(1-D-ribitylamino)uracil + L-3,4-Dihydroxybutan-2-one 4-phosphate <=> 6,7-Dimethyl-8-(D-ribityl)lumazine. 5-Amino-6-(1-D-ribitylamino)uracil + L-3,4-Dihydroxybutan-2-one 4-phosphate <=> 6,7-Dimethyl-8-(D-ribityl)lumazine + 2 H2O + Orthophosphate (R04457, EC 2.5.1.78). Catalysed by 6,7-dimethyl-8-ribityllumazine synthase: BPP43_07935.
- 6,7-Dimethyl-8-(D-ribityl)lumazine <=> Riboflavin. 2 6,7-Dimethyl-8-(D-ribityl)lumazine <=> Riboflavin + 5-Amino-6-(1-D-ribitylamino)uracil (R00066, EC 2.5.1.9). Catalysed by riboflavin synthase: BPP43_07950.
- Riboflavin <=> FMN. ATP + Riboflavin <=> ADP + FMN (R00549, EC 2.7.1.26). Catalysed by riboflavin kinase / FMN adenylyltransferase: BPP43_07105.
- FMN <=> FAD. ATP + FMN <=> Diphosphate + FAD (R00161, EC 2.7.7.2). Catalysed by riboflavin kinase / FMN adenylyltransferase: BPP43_07105.
- L-Tyrosine <=> Iminoglycine. L-Tyrosine + S-Adenosyl-L-methionine + Reduced acceptor <=> Iminoglycine + 4-Cresol + 5'-Deoxyadenosine + L-Methionine + Acceptor (R10246, EC 4.1.99.19). Catalysed by 2-iminoacetate synthase: thiH (BPP43_05065).
- Xylitol <=> D-Xylulose. Xylitol + NAD+ <=> D-Xylulose + NADH + H+ (R01896, EC 1.1.1.14). Catalysed by L-iditol 2-dehydrogenase: BPP43_00550, BPP43_03220.
- D-Xylulose <=> D-Xylulose 5-phosphate. ATP + D-Xylulose <=> ADP + D-Xylulose 5-phosphate (R01639, EC 2.7.1.17). Catalysed by xylulokinase: BPP43_03235.
- N-Succinyl-2-L-amino-6-oxoheptanedioate <=> N-Succinyl-LL-2,6-diaminoheptanedioate. N-Succinyl-LL-2,6-diaminoheptanedioate + 2-Oxoglutarate <=> N-Succinyl-2-L-amino-6-oxoheptanedioate + L-Glutamate (R04475, EC 2.6.1.17). Catalysed by acetylornithine/N-succinyldiaminopimelate aminotransferase: BPP43_01545.
- Adenosyl cobyrinate hexaamide <=> Adenosyl cobinamide. ATP + Adenosyl cobyrinate hexaamide + (R)-1-Aminopropan-2-ol <=> ADP + Orthophosphate + Adenosyl cobinamide (R07302, EC 6.3.1.10). Catalysed by adenosylcobinamide-phosphate synthase: BPP43_05360.
- Adenosyl cobyrinate hexaamide <=> Adenosyl cobinamide phosphate. Adenosyl cobyrinate hexaamide + D-1-Aminopropan-2-ol O-phosphate + ATP <=> Adenosyl cobinamide phosphate + ADP + Orthophosphate (R06529, EC 6.3.1.10). Catalysed by adenosylcobinamide-phosphate synthase: BPP43_05360.
- N1-(5-Phospho-alpha-D-ribosyl)-5,6-dimethylbenzimidazole <=> alpha-Ribazole. N1-(5-Phospho-alpha-D-ribosyl)-5,6-dimethylbenzimidazole + H2O <=> alpha-Ribazole + Orthophosphate (R04594, EC 3.1.3.73). Catalysed by alpha-ribazole phosphatase: BPP43_05365.
- (3S)-3-Hydroxyadipyl-CoA <=> 3-Oxoadipyl-CoA. (3S)-3-Hydroxyadipyl-CoA + NAD+ <=> 3-Oxoadipyl-CoA + NADH + H+ (R06941, EC 1.1.1.157). Catalysed by 3-hydroxybutyryl-CoA dehydrogenase: BPP43_11635.
- Coproporphyrin III <=> Fe-coproporphyrin III. Fe-coproporphyrin III + 2 H+ <=> Coproporphyrin III + Fe2+ (R11329, EC 4.99.1.9). Catalysed by protoporphyrin/coproporphyrin ferrochelatase: BPP43_04280.
- Nicotinate D-ribonucleotide <=> Deamino-NAD+. ATP + Nicotinate D-ribonucleotide <=> Diphosphate + Deamino-NAD+ (R03005, EC 2.7.7.1, 2.7.7.18). Catalysed by nicotinate-nucleotide adenylyltransferase: BPP43_02540; HTH-type transcriptional regulator, transcriptional repressor of NAD biosynthesis genes: BPP43_09385.
- Deamino-NAD+ <=> NAD+. ATP + Deamino-NAD+ + L-Glutamine + H2O <=> AMP + Diphosphate + NAD+ + L-Glutamate (R00257, EC 6.3.5.1). Catalysed by NAD+ synthase (glutamine-hydrolysing): BPP43_03425.
- Oxaloacetate <=> L-Aspartate. L-Aspartate + 2-Oxoglutarate <=> Oxaloacetate + L-Glutamate (R00355, EC 2.6.1.1). Catalysed by aspartate aminotransferase: BPP43_01730.
- N-Acetylornithine + Carbamoyl phosphate <=> N-Acetyl-L-citrulline. Carbamoyl phosphate + N-Acetylornithine <=> Orthophosphate + N-Acetyl-L-citrulline (R07245, EC 2.1.3.9). Catalysed by N-acetylornithine carbamoyltransferase: BPP43_11545.
- Indoleglycerol phosphate <=> Indole. Indoleglycerol phosphate <=> Indole + D-Glyceraldehyde 3-phosphate (R02340, EC 4.2.1.20). Catalysed by tryptophan synthase beta chain: BPP43_03190.
- Acetyl phosphate <=> Acetyl-CoA. Acetyl-CoA + Orthophosphate <=> CoA + Acetyl phosphate (R00230, EC 2.3.1.8). Catalysed by phosphate acetyltransferase: BPP43_04200.
- Fumarate <=> Succinate. Fumarate + Coenzyme M + Coenzyme B <=> Succinate + Coenzyme M 7-mercaptoheptanoylthreonine-phosphate heterodisulfide (R10660, EC 1.3.4.1). Catalysed by fumarate reductase (CoM/CoB) subunit A: BPP43_04180.
- Thiamin monophosphate <=> Thiamine. Thiamin monophosphate + H2O <=> Thiamine + Orthophosphate (R02135, EC 3.1.3.1, 3.1.3.100). Catalysed by alkaline phosphatase: BPP43_11705; ribosome biogenesis GTPase / thiamine phosphate phosphatase: BPP43_01255.
- 2-trans,6-trans-Farnesal <=> Farnesoic acid. 2-trans,6-trans-Farnesal + NAD+ + H2O <=> Farnesoic acid + NADH + H+ (R08146, EC 1.2.1.3). Catalysed by aldehyde dehydrogenase (NAD+): BPP43_04050.
- 5,6-Dihydrouracil <=> 3-Ureidopropionate. 5,6-Dihydrouracil + H2O <=> 3-Ureidopropionate (R02269, EC 3.5.2.2). Catalysed by dihydropyrimidinase: BPP43_11495.
- (R)-5,6-Dihydrothymine <=> (R)-3-Ureidoisobutyrate. (R)-5,6-Dihydrothymine + H2O <=> (R)-3-Ureidoisobutyrate (R03055, EC 3.5.2.2). Catalysed by dihydropyrimidinase: BPP43_11495.
- L-Glutamine <=> Carbamoyl phosphate. 2 ATP + L-Glutamine + HCO3- + H2O <=> 2 ADP + Orthophosphate + L-Glutamate + Carbamoyl phosphate (R00575, EC 6.3.5.5). Catalysed by carbamoyl-phosphate synthase small subunit: BPP43_01765.
- Carbamoyl phosphate <=> N-Carbamoyl-L-aspartate. Carbamoyl phosphate + L-Aspartate <=> Orthophosphate + N-Carbamoyl-L-aspartate (R01397, EC 2.1.3.2). Catalysed by aspartate carbamoyltransferase catalytic subunit: BPP43_02550.
- N-Carbamoyl-L-aspartate <=> (S)-Dihydroorotate. (S)-Dihydroorotate + H2O <=> N-Carbamoyl-L-aspartate (R01993, EC 3.5.2.3). Catalysed by dihydroorotase: BPP43_02545.
- (S)-Dihydroorotate <=> Orotate. (S)-Dihydroorotate + NAD+ <=> Orotate + H+ + NADH (R01869, EC 1.3.1.14). Catalysed by dihydroorotate dehydrogenase (NAD+) catalytic subunit: BPP43_09710.
- Orotidine 5'-phosphate <=> UMP. Orotidine 5'-phosphate <=> UMP + CO2 (R00965, EC 4.1.1.23). Catalysed by orotidine-5'-phosphate decarboxylase: BPP43_09705.
- S-Adenosyl-L-homocysteine <=> S-Ribosyl-L-homocysteine. S-Adenosyl-L-homocysteine + H2O <=> S-Ribosyl-L-homocysteine + Adenine (R00194, EC 3.2.2.9). Catalysed by adenosylhomocysteine nucleosidase: BPP43_04175, BPP43_04185, BPP43_04635.
- Ammonia <=> L-Glutamine. ATP + L-Glutamate + Ammonia <=> ADP + Orthophosphate + L-Glutamine (R00253, EC 6.3.1.2). Catalysed by glutamine synthetase: BPP43_02655.
- Indoleglycerol phosphate <=> L-Tryptophan. L-Serine + Indoleglycerol phosphate <=> L-Tryptophan + D-Glyceraldehyde 3-phosphate + H2O (R02722, EC 4.2.1.20). Catalysed by tryptophan synthase beta chain: BPP43_03190.
- L-Arginine <=> L-Ornithine + Urea. L-Arginine + H2O <=> L-Ornithine + Urea (R00551, EC 3.5.3.1). Catalysed by arginase: BPP43_11105.
- L-Aspartate <=> beta-Alanine. L-Aspartate <=> beta-Alanine + CO2 (R00489, EC 4.1.1.11). Catalysed by aspartate 1-decarboxylase: BPP43_02670.
- Propanoyl-CoA <=> Propenoyl-CoA. Electron-transferring flavoprotein + Propanoyl-CoA <=> Reduced electron-transferring flavoprotein + Propenoyl-CoA (R04432, EC 1.3.8.1). Catalysed by butyryl-CoA dehydrogenase: BPP43_09860.
- Ascorbate <=> L-Ascorbate 6-phosphate. Protein N(pi)-phospho-L-histidine + Ascorbate <=> Protein histidine + L-Ascorbate 6-phosphate (R07671, EC 2.7.1.194). Catalysed by ascorbate PTS system EIIA or EIIAB component: BPP43_09635; ascorbate PTS system EIIB component: BPP43_04995, BPP43_09610, BPP43_09640; ascorbate PTS system EIIC component: BPP43_09615.
- D-Galacturonate <=> D-Tagaturonate (R01983, EC 5.3.1.12). Catalysed by glucuronate isomerase: BPP43_00615.
- L-Serine <=> Pyruvate. L-Serine <=> Pyruvate + Ammonia (R00220, EC 4.3.1.17). Catalysed by L-serine dehydratase: BPP43_00755, BPP43_00760.
- 3-Aminopropanal <=> beta-Alanine. 3-Aminopropanal + NAD+ + H2O <=> beta-Alanine + NADH + H+ (R00904, EC 1.2.1.3). Catalysed by aldehyde dehydrogenase (NAD+): BPP43_04050.
- 8-Amino-7-(carboxyamino)nonanoate <=> Dethiobiotin. 8-Amino-7-(carboxyamino)nonanoate + ATP <=> Dethiobiotin + ADP + Orthophosphate (R12934, EC 6.3.3.3). Catalysed by dethiobiotin synthetase: BPP43_11160.
- UDP-2-acetamido-2-deoxy-alpha-D-ribo-hex-3-uluronate <=> UDP-2-acetamido-3-amino-2,3-dideoxy-alpha-D-glucuronate. UDP-2-acetamido-2-deoxy-alpha-D-ribo-hex-3-uluronate + L-Glutamate <=> UDP-2-acetamido-3-amino-2,3-dideoxy-alpha-D-glucuronate + 2-Oxoglutarate (R10141, EC 2.6.1.98). Catalysed by UDP-2-acetamido-2-deoxy-ribo-hexuluronate aminotransferase: BPP43_08030.
- 1D-myo-Inositol 3-phosphate <=> myo-Inositol. 1D-myo-Inositol 3-phosphate + H2O <=> myo-Inositol + Orthophosphate (R01187, EC 3.1.3.25). Catalysed by myo-inositol-1(or 4)-monophosphatase: BPP43_00530.
- N4-Acetylaminobutanal <=> 4-Acetamidobutanoate. N4-Acetylaminobutanal + NAD+ + H2O <=> 4-Acetamidobutanoate + NADH + H+ (R05050, EC 1.2.1.3). Catalysed by aldehyde dehydrogenase (NAD+): BPP43_04050.
- L-Arginine <=> Guanidinoacetate. L-Arginine + Glycine <=> L-Ornithine + Guanidinoacetate (R00565, EC 2.1.4.1). Catalysed by glycine amidinotransferase: BPP43_02825.
- (S)-Malate <=> Pyruvate + CO2. (S)-Malate + NADP+ <=> Pyruvate + CO2 + NADPH + H+ (R00216, EC 1.1.1.40). Catalysed by malate dehydrogenase (oxaloacetate-decarboxylating)(NADP+): BPP43_06495.
- 1-Acyl-sn-glycerol 3-phosphate <=> Phosphatidate. Phosphatidate + CoA <=> 1-Acyl-sn-glycerol 3-phosphate + Acyl-CoA (R02241, EC 2.3.1.51). Catalysed by 1-acyl-sn-glycerol-3-phosphate acyltransferase: BPP43_04845.
- 2,5-Dioxopentanoate <=> 2-Oxoglutarate. 2,5-Dioxopentanoate + NADP+ + H2O <=> 2-Oxoglutarate + NADPH + H+ (R00264, EC 1.2.1.3). Catalysed by aldehyde dehydrogenase (NAD+): BPP43_04050.
- (S)-1-Pyrroline-5-carboxylate <=> L-Proline. L-Proline + NAD+ <=> (S)-1-Pyrroline-5-carboxylate + NADH + H+ (R01248, EC 1.5.1.2). Catalysed by pyrroline-5-carboxylate reductase: BPP43_02630.
- Prephenate <=> Phenylpyruvate. Prephenate <=> Phenylpyruvate + H2O + CO2 (R01373, EC 4.2.1.51). Catalysed by chorismate mutase / prephenate dehydratase: BPP43_09695.
- Phenylpyruvate <=> L-Phenylalanine. L-Phenylalanine + 2-Oxoglutarate <=> Phenylpyruvate + L-Glutamate (R00694, EC 2.6.1.1, 2.6.1.9). Catalysed by aspartate aminotransferase: BPP43_01730; histidinol-phosphate aminotransferase: BPP43_00120.
- alpha-D-Glucose 6-phosphate <=> D-Glucose 1-phosphate. D-Glucose 1-phosphate <=> alpha-D-Glucose 6-phosphate (R00959, EC 5.4.2.2). Catalysed by phosphoglucomutase: BPP43_09310.
